Pathway: Metabolic pathways - Amborella trichopoda (part 3 of 12)
KEGG pathway atr01100
Organism: Amborella trichopoda (Eukaryotes > Plants > Basal angiosperms > Amborella family)
Projected from a reference pathway through KEGG orthologs, so not all of it need apply to this organism.

## De novo purine biosynthesis, PRPP + glutamine => IMP (module M00048, complete in this genome)
9. 1-(5'-Phosphoribosyl)-5-amino-4-(N-succinocarboxamide)-imidazole <=> 1-(5'-Phosphoribosyl)-5-amino-4-imidazolecarboxamide. 1-(5'-Phosphoribosyl)-5-amino-4-(N-succinocarboxamide)-imidazole <=> Fumarate + 1-(5'-Phosphoribosyl)-5-amino-4-imidazolecarboxamide (R04559, EC 4.3.2.2). Catalysed by adenylosuccinate lyase: 18421871.
10. 1-(5'-Phosphoribosyl)-5-amino-4-imidazolecarboxamide <=> 1-(5'-Phosphoribosyl)-5-formamido-4-imidazolecarboxamide. 10-Formyltetrahydrofolate + 1-(5'-Phosphoribosyl)-5-amino-4-imidazolecarboxamide <=> Tetrahydrofolate + 1-(5'-Phosphoribosyl)-5-formamido-4-imidazolecarboxamide (R04560, EC 2.1.2.3). Catalysed by phosphoribosylaminoimidazolecarboxamide formyltransferase / IMP cyclohydrolase: 18445033.
11. 1-(5'-Phosphoribosyl)-5-formamido-4-imidazolecarboxamide <=> IMP. IMP + H2O <=> 1-(5'-Phosphoribosyl)-5-formamido-4-imidazolecarboxamide (R01127, EC 3.5.4.10). Catalysed by phosphoribosylaminoimidazolecarboxamide formyltransferase / IMP cyclohydrolase: 18445033.

## Methionine salvage pathway (module M00034, complete in this genome)
1. L-Methionine <=> S-Adenosyl-L-methionine. Orthophosphate + Diphosphate + S-Adenosyl-L-methionine <=> ATP + L-Methionine + H2O (R00177, EC 2.5.1.6). Catalysed by S-adenosylmethionine synthetase: SAM-2 (18430082), 18445115.
2. S-Adenosyl-L-methionine <=> S-Adenosylmethioninamine. S-Adenosyl-L-methionine + H+ <=> S-Adenosylmethioninamine + CO2 (R00178, EC 4.1.1.50). Catalysed by S-adenosylmethionine decarboxylase: 18422718, 18435332, BUD2 (18440649).
3. S-Adenosylmethioninamine <=> 5'-Methylthioadenosine. S-Adenosylmethioninamine + Putrescine <=> 5'-Methylthioadenosine + Spermidine (R01920, EC 2.5.1.16). Catalysed by spermidine synthase: 18434105, 18434106, 18440320, 18447476.
4. 5'-Methylthioadenosine <=> 5-Methylthio-D-ribose. 5'-Methylthioadenosine + H2O <=> Adenine + 5-Methylthio-D-ribose (R01401, EC 3.2.2.16). Catalysed by 5'-methylthioadenosine nucleosidase: MTN1 (18427002), 18428323.
5. 5-Methylthio-D-ribose <=> S-Methyl-5-thio-D-ribose 1-phosphate. ATP + 5-Methylthio-D-ribose <=> ADP + S-Methyl-5-thio-D-ribose 1-phosphate (R04143, EC 2.7.1.100). Catalysed by 5-methylthioribose kinase: 18437001, 18437010.
6. S-Methyl-5-thio-D-ribose 1-phosphate <=> S-Methyl-5-thio-D-ribulose 1-phosphate (R04420, EC 5.3.1.23). Catalysed by methylthioribose-1-phosphate isomerase: 18432551.
7. S-Methyl-5-thio-D-ribulose 1-phosphate <=> 2,3-Diketo-5-methylthiopentyl-1-phosphate. S-Methyl-5-thio-D-ribulose 1-phosphate <=> 2,3-Diketo-5-methylthiopentyl-1-phosphate + H2O (R07392, EC 4.2.1.109). Catalysed by methylthioribulose 1-phosphate dehydratase / enolase-phosphatase E1: 18448898.
8. 2,3-Diketo-5-methylthiopentyl-1-phosphate <=> 2-Hydroxy-3-keto-5-methylthiopentenyl-1-phosphate. Reaction R07393. No gene is listed for this step.
9. 2-Hydroxy-3-keto-5-methylthiopentenyl-1-phosphate <=> 1,2-Dihydroxy-5-(methylthio)pent-1-en-3-one. Reaction R07394. No gene is listed for this step.
- Alternative to steps 8-9: 2,3-Diketo-5-methylthiopentyl-1-phosphate <=> 1,2-Dihydroxy-5-(methylthio)pent-1-en-3-one. 2,3-Diketo-5-methylthiopentyl-1-phosphate + H2O <=> 1,2-Dihydroxy-5-(methylthio)pent-1-en-3-one + Orthophosphate (R07395, EC 3.1.3.77). Catalysed by methylthioribulose 1-phosphate dehydratase / enolase-phosphatase E1: 18448898.
10. 1,2-Dihydroxy-5-(methylthio)pent-1-en-3-one <=> 4-Methylthio-2-oxobutanoic acid. 1,2-Dihydroxy-5-(methylthio)pent-1-en-3-one + Oxygen <=> 4-Methylthio-2-oxobutanoic acid + Formate (R07364, EC 1.13.11.54). Catalysed by 1,2-dihydroxy-3-keto-5-methylthiopentene dioxygenase: 18429601, 18429602.
11. 4-Methylthio-2-oxobutanoic acid => L-Methionine. 4-Methylthio-2-oxobutanoic acid + L-Glutamate <=> L-Methionine + 2-Oxoglutarate (R07396, EC 2.6.1.5). Catalysed by tyrosine aminotransferase: 18425344. Alternatively: L-Glutamine + 4-Methylthio-2-oxobutanoic acid <=> 2-Oxoglutaramate + L-Methionine (R12507, EC 2.6.1.117). Catalysed by L-glutamine---4-(methylsulfanyl)-2-oxobutanoate aminotransferase: 18435834.

## Heme biosynthesis, plants and bacteria, glutamate => heme (module M00121, complete in this genome)
1. L-Glutamate <=> L-Glutamyl-tRNA(Glu). tRNA(Glu) + L-Glutamate + ATP <=> L-Glutamyl-tRNA(Glu) + Diphosphate + AMP (R05578, EC 6.1.1.17). Catalysed by glutamyl-tRNA synthetase: 18430190, ERS (18439740), 18448381.
2. L-Glutamyl-tRNA(Glu) <=> (S)-4-Amino-5-oxopentanoate. L-Glutamyl-tRNA(Glu) + NADPH + H+ <=> (S)-4-Amino-5-oxopentanoate + tRNA(Glu) + NADP+ (R04109, EC 1.2.1.70). Catalysed by glutamyl-tRNA reductase: 18421629, 18426711.
3. (S)-4-Amino-5-oxopentanoate <=> 5-Aminolevulinate. 5-Aminolevulinate <=> (S)-4-Amino-5-oxopentanoate (R02272, EC 5.4.3.8). Catalysed by glutamate-1-semialdehyde 2,1-aminomutase: 18434459.
4. 5-Aminolevulinate <=> Porphobilinogen. 2 5-Aminolevulinate <=> Porphobilinogen + 2 H2O (R00036, EC 4.2.1.24). Catalysed by porphobilinogen synthase: HEMB1 (18434002).
5. Porphobilinogen <=> Hydroxymethylbilane. 4 Porphobilinogen + H2O <=> Hydroxymethylbilane + 4 Ammonia (R00084, EC 2.5.1.61). Catalysed by hydroxymethylbilane synthase: HEMC (18443080).
6. Hydroxymethylbilane <=> Uroporphyrinogen III. Hydroxymethylbilane <=> Uroporphyrinogen III + H2O (R03165, EC 4.2.1.75). Catalysed by uroporphyrinogen-III synthase: HEMD (18425490).
7. Uroporphyrinogen III <=> Coproporphyrinogen III. Uroporphyrinogen III <=> Coproporphyrinogen III + 4 CO2 (R03197, EC 4.1.1.37). Catalysed by uroporphyrinogen decarboxylase: HEME1 (18432749), HEME2 (18433574), 18437336.
8. Coproporphyrinogen III <=> Protoporphyrinogen IX. Coproporphyrinogen III + Oxygen <=> Protoporphyrinogen IX + 2 CO2 + 2 H2O (R03220, EC 1.3.3.3). Catalysed by coproporphyrinogen III oxidase: LIN2 (18443275).
9. Protoporphyrinogen IX <=> Protoporphyrin. Protoporphyrinogen IX + 3 Oxygen <=> Protoporphyrin + 3 Hydrogen peroxide (R03222, EC 1.3.3.4). Catalysed by protoporphyrinogen/coproporphyrinogen III oxidase: 18430161, HEMG2 (18435026).
10. Protoporphyrin <=> Heme. Protoporphyrin + Fe2+ <=> Heme + 2 H+ (R00310, EC 4.98.1.1). Catalysed by protoporphyrin/coproporphyrin ferrochelatase: 18423902, 18443751.

## Phylloquinone biosynthesis, chorismate (+ phytyl-PP) => phylloquinol (module M00932, complete in this genome)
1. Chorismate <=> Isochorismate (R01717, EC 5.4.4.2). Catalysed by menaquinone-specific isochorismate synthase: ICS2 (18431948); isochorismate synthase / 2-succinyl-5-enolpyruvyl-6-hydroxy-3-cyclohexene-1-carboxylate synthase / 2-succinyl-6-hydroxy-2,4-cyclohexadiene-1-carboxylate synthase / o-succinylbenzoate synthase: PHYLLO (18433994).
2. Isochorismate <=> 2-Succinyl-5-enolpyruvyl-6-hydroxy-3-cyclohexene-1-carboxylate. Isochorismate + 2-Oxoglutarate <=> 2-Succinyl-5-enolpyruvyl-6-hydroxy-3-cyclohexene-1-carboxylate + CO2 (R08165, EC 2.2.1.9). Catalysed by isochorismate synthase / 2-succinyl-5-enolpyruvyl-6-hydroxy-3-cyclohexene-1-carboxylate synthase / 2-succinyl-6-hydroxy-2,4-cyclohexadiene-1-carboxylate synthase / o-succinylbenzoate synthase: PHYLLO.
3. 2-Succinyl-5-enolpyruvyl-6-hydroxy-3-cyclohexene-1-carboxylate <=> (1R,6R)-6-Hydroxy-2-succinylcyclohexa-2,4-diene-1-carboxylate. 2-Succinyl-5-enolpyruvyl-6-hydroxy-3-cyclohexene-1-carboxylate <=> (1R,6R)-6-Hydroxy-2-succinylcyclohexa-2,4-diene-1-carboxylate + Pyruvate (R08166, EC 4.2.99.20). Catalysed by isochorismate synthase / 2-succinyl-5-enolpyruvyl-6-hydroxy-3-cyclohexene-1-carboxylate synthase / 2-succinyl-6-hydroxy-2,4-cyclohexadiene-1-carboxylate synthase / o-succinylbenzoate synthase: PHYLLO.
4. (1R,6R)-6-Hydroxy-2-succinylcyclohexa-2,4-diene-1-carboxylate <=> 2-Succinylbenzoate. 2-Succinylbenzoate + H2O <=> (1R,6R)-6-Hydroxy-2-succinylcyclohexa-2,4-diene-1-carboxylate (R04031, EC 4.2.1.113). Catalysed by isochorismate synthase / 2-succinyl-5-enolpyruvyl-6-hydroxy-3-cyclohexene-1-carboxylate synthase / 2-succinyl-6-hydroxy-2,4-cyclohexadiene-1-carboxylate synthase / o-succinylbenzoate synthase: PHYLLO.
5. 2-Succinylbenzoate <=> 2-Succinylbenzoyl-CoA. ATP + 2-Succinylbenzoate + CoA <=> AMP + Diphosphate + 2-Succinylbenzoyl-CoA (R04030, EC 6.2.1.26). Catalysed by o-succinylbenzoate---CoA ligase: AAE14 (18435904).
6. 2-Succinylbenzoyl-CoA <=> 1,4-Dihydroxy-2-naphthoyl-CoA. 2-Succinylbenzoyl-CoA <=> 1,4-Dihydroxy-2-naphthoyl-CoA + H2O (R07263, EC 4.1.3.36). Catalysed by naphthoate synthase: ECHID (18430509).
7. 1,4-Dihydroxy-2-naphthoyl-CoA <=> 1,4-Dihydroxy-2-naphthoate. 1,4-Dihydroxy-2-naphthoyl-CoA + H2O <=> 1,4-Dihydroxy-2-naphthoate + CoA (R07262, EC 3.1.2.28). Catalysed by 1,4-dihydroxy-2-naphthoyl-CoA hydrolase: DHNAT1 (18430152).
8. 1,4-Dihydroxy-2-naphthoate <=> 2-Carboxy-1,4-naphthoquinone. Reaction R12254. No gene is listed for this step.
9. 2-Carboxy-1,4-naphthoquinone + Phytyl diphosphate <=> 2-Phytyl-1,4-naphthoquinone. Phytyl diphosphate + 2-Carboxy-1,4-naphthoquinone <=> 2-Phytyl-1,4-naphthoquinone + Diphosphate + CO2 (R12255, EC 2.5.1.130). Catalysed by 2-carboxy-1,4-naphthoquinone phytyltransferase: 18426868, ABC4 (18443014).
10. 2-Phytyl-1,4-naphthoquinone <=> Demethylphylloquinol. 2-Phytyl-1,4-naphthoquinone + NADPH + H+ <=> Demethylphylloquinol + NADP+ (R11061, EC 1.6.5.12). Catalysed by demethylphylloquinone reductase: NDC1 (18429029).
11. Demethylphylloquinol <=> Phylloquinol. Demethylphylloquinol + S-Adenosyl-L-methionine <=> Phylloquinol + S-Adenosyl-L-homocysteine (R04994, EC 2.1.1.329). Catalysed by demethylphylloquinol methyltransferase: 105420369, 105420370.

## Leucine degradation, leucine => acetoacetate + acetyl-CoA (module M00036, complete in this genome)
1. L-Leucine <=> 4-Methyl-2-oxopentanoate. L-Leucine + 2-Oxoglutarate <=> 4-Methyl-2-oxopentanoate + L-Glutamate (R01090, EC 2.6.1.42). Catalysed by branched-chain amino acid aminotransferase: 105421530, 105421531, 18424263, 18445575, 18445578.
2. 4-Methyl-2-oxopentanoate + Enzyme N6-(lipoyl)lysine => [Dihydrolipoyllysine-residue (2-methylpropanoyl)transferase] S-(3-methylbutanoyl)dihydrolipoyllysine. 4-Methyl-2-oxopentanoate + Thiamin diphosphate <=> 3-Methyl-1-hydroxybutyl-ThPP + CO2 (R07601, EC 1.2.4.4). Catalysed by 2-oxoisovalerate dehydrogenase E1 component subunit alpha: 18436937; 2-oxoisovalerate dehydrogenase E1 component subunit beta: 18421443. Then: 3-Methyl-1-hydroxybutyl-ThPP + Enzyme N6-(lipoyl)lysine <=> [Dihydrolipoyllysine-residue (2-methylpropanoyl)transferase] S-(3-methylbutanoyl)dihydrolipoyllysine + Thiamin diphosphate (R07602, EC 1.2.4.4). Catalysed by 2-oxoisovalerate dehydrogenase E1 component subunit alpha: 18436937; 2-oxoisovalerate dehydrogenase E1 component subunit beta: 18421443.
3. [Dihydrolipoyllysine-residue (2-methylpropanoyl)transferase] S-(3-methylbutanoyl)dihydrolipoyllysine <=> 3-Methylbutanoyl-CoA + Enzyme N6-(dihydrolipoyl)lysine. 3-Methylbutanoyl-CoA + Enzyme N6-(dihydrolipoyl)lysine <=> CoA + [Dihydrolipoyllysine-residue (2-methylpropanoyl)transferase] S-(3-methylbutanoyl)dihydrolipoyllysine (R04097, EC 2.3.1.168). Catalysed by 2-oxoisovalerate dehydrogenase E2 component (dihydrolipoyl transacylase): BCE2 (18430271).
4. Enzyme N6-(dihydrolipoyl)lysine <=> Enzyme N6-(lipoyl)lysine. Enzyme N6-(dihydrolipoyl)lysine + NAD+ <=> Enzyme N6-(lipoyl)lysine + NADH + H+ (R07618, EC 1.8.1.4). Catalysed by dihydrolipoyl dehydrogenase: 18431228, 18437335, 18448186.
5. From the product of step 3: 3-Methylbutanoyl-CoA <=> 3-Methylcrotonyl-CoA. 3-Methylbutanoyl-CoA + FAD <=> 3-Methylcrotonyl-CoA + FADH2 (R04095, EC 1.3.8.4, 1.3.8.7). Catalysed by acyl-CoA dehydrogenase: IBR3; isovaleryl-CoA dehydrogenase: IVD (18427362).
6. 3-Methylcrotonyl-CoA <=> 3-Methylglutaconyl-CoA. ATP + 3-Methylcrotonyl-CoA + HCO3- <=> ADP + Orthophosphate + 3-Methylglutaconyl-CoA (R04138, EC 6.4.1.4). Catalysed by 3-methylcrotonyl-CoA carboxylase alpha subunit: MCCA (18429651); 3-methylcrotonyl-CoA carboxylase beta subunit: MCCB (18432842).
7. 3-Methylglutaconyl-CoA <=> (S)-3-Hydroxy-3-methylglutaryl-CoA. (S)-3-Hydroxy-3-methylglutaryl-CoA <=> 3-Methylglutaconyl-CoA + H2O (R02085, EC 4.2.1.18). Catalysed by methylglutaconyl-CoA hydratase: 18428288.
8. (S)-3-Hydroxy-3-methylglutaryl-CoA <=> Acetoacetate. (S)-3-Hydroxy-3-methylglutaryl-CoA <=> Acetyl-CoA + Acetoacetate (R01360, EC 4.1.3.4). Catalysed by hydroxymethylglutaryl-CoA lyase: 18427148.

## Methionine biosynthesis, aspartate => homoserine => methionine (module M00017, complete in this genome)
1. L-Aspartate <=> 4-Phospho-L-aspartate. ATP + L-Aspartate <=> ADP + 4-Phospho-L-aspartate (R00480, EC 2.7.2.4). Catalysed by aspartate kinase: 18434408; bifunctional aspartokinase / homoserine dehydrogenase 1: 18429456.
2. 4-Phospho-L-aspartate <=> L-Aspartate 4-semialdehyde. L-Aspartate 4-semialdehyde + Orthophosphate + NADP+ <=> 4-Phospho-L-aspartate + NADPH + H+ (R02291, EC 1.2.1.11). Catalysed by aspartate-semialdehyde dehydrogenase: 18443291.
3. L-Aspartate 4-semialdehyde <=> L-Homoserine. L-Homoserine + NAD+ <=> L-Aspartate 4-semialdehyde + NADH + H+ (R01773, EC 1.1.1.3). Catalysed by bifunctional aspartokinase / homoserine dehydrogenase 1: 18429456. Alternatively: L-Homoserine + NADP+ <=> L-Aspartate 4-semialdehyde + NADPH + H+ (R01775, EC 1.1.1.3). Catalysed by bifunctional aspartokinase / homoserine dehydrogenase 1: 18429456.
4. L-Homoserine <=> O-Succinyl-L-homoserine. Reaction R01777. No gene is listed for this step.
5. O-Succinyl-L-homoserine <=> L-Cystathionine. O-Succinyl-L-homoserine + L-Cysteine <=> L-Cystathionine + Succinate (R03260, EC 2.5.1.48). Catalysed by cystathionine gamma-synthase: 18447928.
6. From the product of step 3: L-Homoserine <=> O-Phospho-L-homoserine. ATP + L-Homoserine <=> ADP + O-Phospho-L-homoserine (R01771, EC 2.7.1.39). Catalysed by homoserine kinase: 18435760.
7. O-Phospho-L-homoserine <=> L-Cystathionine. O-Phospho-L-homoserine + L-Cysteine <=> L-Cystathionine + Orthophosphate (R13363, EC 2.5.1.160). Catalysed by plant cystathionine gamma-synthase: 18447928.
8. L-Cystathionine <=> L-Homocysteine. L-Cystathionine + H2O <=> L-Homocysteine + Ammonia + Pyruvate (R01286, EC 4.4.1.13). Catalysed by cysteine-S-conjugate beta-lyase: CBL (18449024).
9. L-Homocysteine <=> L-Methionine. 5-Methyltetrahydropteroyltri-L-glutamate + L-Homocysteine <=> Tetrahydropteroyltri-L-glutamate + L-Methionine (R04405, EC 2.1.1.14). Catalysed by 5-methyltetrahydropteroyltriglutamate--homocysteine methyltransferase: ATMS1 (18421537), 18431955.

## C5 isoprenoid biosynthesis, non-mevalonate pathway (module M00096, complete in this genome)
1. D-Glyceraldehyde 3-phosphate + Pyruvate <=> 1-Deoxy-D-xylulose 5-phosphate. Pyruvate + D-Glyceraldehyde 3-phosphate <=> 1-Deoxy-D-xylulose 5-phosphate + CO2 (R05636, EC 2.2.1.7). Catalysed by 1-deoxy-D-xylulose-5-phosphate synthase: 18435464, 18442616, 18444693, 18445165.
2. 1-Deoxy-D-xylulose 5-phosphate <=> 2-C-Methyl-D-erythritol 4-phosphate. 2-C-Methyl-D-erythritol 4-phosphate + NADP+ <=> 1-Deoxy-D-xylulose 5-phosphate + NADPH + H+ (R05688, EC 1.1.1.267). Catalysed by 1-deoxy-D-xylulose-5-phosphate reductoisomerase: DXR (18434867).
3. 2-C-Methyl-D-erythritol 4-phosphate <=> 4-(Cytidine 5'-diphospho)-2-C-methyl-D-erythritol. 2-C-Methyl-D-erythritol 4-phosphate + CTP <=> 4-(Cytidine 5'-diphospho)-2-C-methyl-D-erythritol + Diphosphate (R05633, EC 2.7.7.60). Catalysed by 2-C-methyl-D-erythritol 4-phosphate cytidylyltransferase: 18427825.
4. 4-(Cytidine 5'-diphospho)-2-C-methyl-D-erythritol <=> 2-Phospho-4-(cytidine 5'-diphospho)-2-C-methyl-D-erythritol. 4-(Cytidine 5'-diphospho)-2-C-methyl-D-erythritol + ATP <=> 2-Phospho-4-(cytidine 5'-diphospho)-2-C-methyl-D-erythritol + ADP (R05634, EC 2.7.1.148). Catalysed by 4-diphosphocytidyl-2-C-methyl-D-erythritol kinase: CDPMEK (18442848).
5. 2-Phospho-4-(cytidine 5'-diphospho)-2-C-methyl-D-erythritol <=> 2-C-Methyl-D-erythritol 2,4-cyclodiphosphate. 2-Phospho-4-(cytidine 5'-diphospho)-2-C-methyl-D-erythritol <=> 2-C-Methyl-D-erythritol 2,4-cyclodiphosphate + CMP (R05637, EC 4.6.1.12). Catalysed by 2-C-methyl-D-erythritol 2,4-cyclodiphosphate synthase: ISPF (18424363).
6. 2-C-Methyl-D-erythritol 2,4-cyclodiphosphate <=> 1-Hydroxy-2-methyl-2-butenyl 4-diphosphate. 2-C-Methyl-D-erythritol 2,4-cyclodiphosphate + 2 Reduced ferredoxin <=> 1-Hydroxy-2-methyl-2-butenyl 4-diphosphate + H2O + 2 Oxidized ferredoxin (R08689, EC 1.17.7.1). Catalysed by (E)-4-hydroxy-3-methylbut-2-enyl-diphosphate synthase: HDS (18444271). Alternatively: 1-Hydroxy-2-methyl-2-butenyl 4-diphosphate + H2O + Oxidized flavodoxin <=> 2-C-Methyl-D-erythritol 2,4-cyclodiphosphate + Reduced flavodoxin (R10859, EC 1.17.7.3). Catalysed by (E)-4-hydroxy-3-methylbut-2-enyl-diphosphate synthase: HDS.
7. 1-Hydroxy-2-methyl-2-butenyl 4-diphosphate <=> Isopentenyl diphosphate. 1-Hydroxy-2-methyl-2-butenyl 4-diphosphate + 2 Reduced ferredoxin + 2 H+ <=> Isopentenyl diphosphate + 2 Oxidized ferredoxin + H2O (R05884, EC 1.17.7.4). Catalysed by 4-hydroxy-3-methylbut-2-en-1-yl diphosphate reductase: HDR (18445946).
8. Isopentenyl diphosphate <=> Dimethylallyl diphosphate (R01123, EC 5.3.3.2). Catalysed by isopentenyl-diphosphate Delta-isomerase: 18430011.

## Lysine biosynthesis, DAP aminotransferase pathway, aspartate => lysine (module M00527, complete in this genome)
1. L-Aspartate <=> 4-Phospho-L-aspartate. Reaction R00480 (18434408, 18429456), as in step 1 of module M00017.
2. 4-Phospho-L-aspartate <=> L-Aspartate 4-semialdehyde. Reaction R02291 (18443291), as in step 2 of module M00017.
3. L-Aspartate 4-semialdehyde <=> (2S,4S)-4-Hydroxy-2,3,4,5-tetrahydrodipicolinate. L-Aspartate 4-semialdehyde + Pyruvate <=> (2S,4S)-4-Hydroxy-2,3,4,5-tetrahydrodipicolinate + H2O (R10147, EC 4.3.3.7). Catalysed by 4-hydroxy-tetrahydrodipicolinate synthase: 18437975.
4. (2S,4S)-4-Hydroxy-2,3,4,5-tetrahydrodipicolinate <=> 2,3,4,5-Tetrahydrodipicolinate. 2,3,4,5-Tetrahydrodipicolinate + NAD+ + H2O <=> (2S,4S)-4-Hydroxy-2,3,4,5-tetrahydrodipicolinate + NADH + H+ (R04198, EC 1.17.1.8). Catalysed by 4-hydroxy-tetrahydrodipicolinate reductase: 18448583. Alternatively: 2,3,4,5-Tetrahydrodipicolinate + NADP+ + H2O <=> (2S,4S)-4-Hydroxy-2,3,4,5-tetrahydrodipicolinate + NADPH + H+ (R04199, EC 1.17.1.8). Catalysed by 4-hydroxy-tetrahydrodipicolinate reductase: 18448583.
5. 2,3,4,5-Tetrahydrodipicolinate <=> LL-2,6-Diaminoheptanedioate. LL-2,6-Diaminoheptanedioate + 2-Oxoglutarate <=> 2,3,4,5-Tetrahydrodipicolinate + L-Glutamate + H2O (R07613, EC 2.6.1.83). Catalysed by LL-diaminopimelate aminotransferase: 18422153, AGD2 (18445252).
6. LL-2,6-Diaminoheptanedioate <=> meso-2,6-Diaminoheptanedioate (R02735, EC 5.1.1.7). Catalysed by diaminopimelate epimerase: 18434147.
7. meso-2,6-Diaminoheptanedioate <=> L-Lysine. meso-2,6-Diaminoheptanedioate <=> L-Lysine + CO2 (R00451, EC 4.1.1.20). Catalysed by diaminopimelate decarboxylase: 18437261.

## Deoxyribonucleotide biosynthesis, ADP/GDP/CDP/UDP => dATP/dGTP/dCTP/dUTP (module M00053, complete in this genome)
1. ADP <=> dADP. dADP + Thioredoxin disulfide + H2O <=> Thioredoxin + ADP (R02017, EC 1.17.4.1). Catalysed by ribonucleoside-diphosphate reductase subunit M1: 18436844; ribonucleoside-diphosphate reductase subunit M2: TSO2 (18438090), RNR2A (18440599).
2. dADP <=> dATP. ATP + dADP <=> ADP + dATP (R01137, EC 2.7.4.6). Catalysed by nucleoside-diphosphate kinase: NDPK1 (18429227), 18441849.
3. New starting compound: GDP <=> dGDP. dGDP + Thioredoxin disulfide + H2O <=> GDP + Thioredoxin (R02019, EC 1.17.4.1). Catalysed by ribonucleoside-diphosphate reductase subunit M1: 18436844; ribonucleoside-diphosphate reductase subunit M2: TSO2, RNR2A.
4. dGDP <=> dGTP. ATP + dGDP <=> ADP + dGTP (R01857, EC 2.7.4.6). Catalysed by nucleoside-diphosphate kinase: NDPK1, 18441849.
5. New starting compound: CDP <=> dCDP. dCDP + Thioredoxin disulfide + H2O <=> Thioredoxin + CDP (R02024, EC 1.17.4.1). Catalysed by ribonucleoside-diphosphate reductase subunit M1: 18436844; ribonucleoside-diphosphate reductase subunit M2: TSO2, RNR2A.
6. dCDP <=> dCTP. ATP + dCDP <=> ADP + dCTP (R02326, EC 2.7.4.6). Catalysed by nucleoside-diphosphate kinase: NDPK1, 18441849.
7. New starting compound: UDP <=> dUDP. dUDP + Thioredoxin disulfide + H2O <=> Thioredoxin + UDP (R02018, EC 1.17.4.1). Catalysed by ribonucleoside-diphosphate reductase subunit M1: 18436844; ribonucleoside-diphosphate reductase subunit M2: TSO2, RNR2A.
8. dUDP <=> dUTP. ATP + dUDP <=> ADP + dUTP (R02331, EC 2.7.4.6). Catalysed by nucleoside-diphosphate kinase: NDPK1, 18441849.

## Citrate cycle, first carbon oxidation, oxaloacetate => 2-oxoglutarate (module M00010, complete in this genome)
1. Oxaloacetate + Acetyl-CoA <=> Citrate. Citrate + CoA <=> Acetyl-CoA + H2O + Oxaloacetate (R00351, EC 2.3.3.1). Catalysed by citrate synthase: 18427432, 18437501, 18440864.
2. Citrate <=> Isocitrate. Citrate <=> cis-Aconitate + H2O (R01325, EC 4.2.1.3). Catalysed by aconitate hydratase: ACO1 (18424196), 18425876. Then: Isocitrate <=> cis-Aconitate + H2O (R01900, EC 4.2.1.3). Catalysed by aconitate hydratase: ACO1, 18425876. Alternatively: Citrate <=> Isocitrate (R01324, EC 4.2.1.3). Catalysed by aconitate hydratase: ACO1, 18425876.
3. Isocitrate <=> 2-Oxoglutarate. Isocitrate + NADP+ <=> Oxalosuccinate + NADPH + H+ (R01899, EC 1.1.1.42). Catalysed by isocitrate dehydrogenase: 18430862, 18448410. Then: Oxalosuccinate <=> 2-Oxoglutarate + CO2 (R00268, EC 1.1.1.42). Catalysed by isocitrate dehydrogenase: 18430862, 18448410. Alternatively: Isocitrate + NADP+ <=> 2-Oxoglutarate + CO2 + NADPH + H+ (R00267, EC 1.1.1.42). Catalysed by isocitrate dehydrogenase: 18430862, 18448410. Alternatively: Isocitrate + NAD+ <=> 2-Oxoglutarate + CO2 + NADH + H+ (R00709, EC 1.1.1.41). Catalysed by isocitrate dehydrogenase (NAD+): 18424254, 18431455, 18441411.

## Ascorbate biosynthesis, plants, fructose-6P => ascorbate (module M00114, complete in this genome)
1. D-Fructose 6-phosphate <=> D-Mannose 6-phosphate. D-Mannose 6-phosphate <=> D-Fructose 6-phosphate (R00772, EC 5.3.1.8). Catalysed by mannose-6-phosphate isomerase: DIN9 (18432144).
2. D-Mannose 6-phosphate <=> D-Mannose 1-phosphate (R01818, EC 5.4.2.8). Catalysed by phosphomannomutase: PMM (18422925).
3. D-Mannose 1-phosphate <=> GDP-mannose. GTP + D-Mannose 1-phosphate <=> Diphosphate + GDP-mannose (R00885, EC 2.7.7.13). Catalysed by mannose-1-phosphate guanylyltransferase: 18434676, 18436284, 18436287.
4. GDP-mannose <=> GDP-L-galactose (R00889, EC 5.1.3.18). Catalysed by GDP-D-mannose 3', 5'-epimerase: GME (18429544).
5. GDP-L-galactose <=> beta-L-Galactose 1-phosphate. GDP-L-galactose + D-Mannose 1-phosphate <=> beta-L-Galactose 1-phosphate + GDP-mannose (R07678, EC 2.7.7.69). Catalysed by GDP-L-galactose phosphorylase: 18433669, 18435898.
6. beta-L-Galactose 1-phosphate <=> L-Galactose. beta-L-Galactose 1-phosphate + H2O <=> L-Galactose + Orthophosphate (R07674, EC 3.1.3.93). Catalysed by inositol-phosphate phosphatase / L-galactose 1-phosphate phosphatase: VTC4 (18446646); inositol-phosphate phosphatase / L-galactose 1-phosphate phosphatase / histidinol-phosphatase: IMPL2.
7. L-Galactose <=> L-Galactono-1,4-lactone. L-Galactose + NAD+ <=> L-Galactono-1,4-lactone + NADH + H+ (R07675, EC 1.1.1.316). Catalysed by L-galactose dehydrogenase: 18442443.
8. L-Galactono-1,4-lactone <=> Ascorbate. L-Galactono-1,4-lactone + 2 Ferricytochrome c <=> Ascorbate + 2 Ferrocytochrome c + 2 H+ (R00640, EC 1.3.2.3). Catalysed by L-galactono-1,4-lactone dehydrogenase: GLDH (18433193).

## Gibberellin A12 biosynthesis, plants, GAPP => GA12 (module M00927, complete in this genome)
1. Geranylgeranyl diphosphate <=> ent-Copalyl diphosphate (R02068, EC 5.5.1.13). Catalysed by ent-copalyl diphosphate synthase: GA1 (18428889).
2. ent-Copalyl diphosphate <=> ent-Kaurene. ent-Copalyl diphosphate <=> ent-Kaurene + Diphosphate (R05092, EC 4.2.3.19). Catalysed by ent-kaurene synthase: 105421340, GA2 (18443240).
3. ent-Kaurene <=> Kaur-16-en-18-ol. ent-Kaurene + [Reduced NADPH---hemoprotein reductase] + Oxygen <=> Kaur-16-en-18-ol + [Oxidized NADPH---hemoprotein reductase] + H2O (R06291, EC 1.14.14.86). Catalysed by ent-kaurene oxidase: 18425989, GA3 (18443400).
4. Kaur-16-en-18-ol <=> Kaur-16-en-18-al. Kaur-16-en-18-ol + [Reduced NADPH---hemoprotein reductase] + Oxygen <=> Kaur-16-en-18-al + [Oxidized NADPH---hemoprotein reductase] + 2 H2O (R06292, EC 1.14.14.86). Catalysed by ent-kaurene oxidase: 18425989, GA3.
5. Kaur-16-en-18-al <=> Kaur-16-en-18-oic acid. Kaur-16-en-18-al + [Reduced NADPH---hemoprotein reductase] + Oxygen <=> Kaur-16-en-18-oic acid + [Oxidized NADPH---hemoprotein reductase] + H2O (R06293, EC 1.14.14.86). Catalysed by ent-kaurene oxidase: 18425989, GA3.
6. Kaur-16-en-18-oic acid <=> ent-7alpha-Hydroxykaur-16-en-19-oic acid. Kaur-16-en-18-oic acid + [Reduced NADPH---hemoprotein reductase] + Oxygen <=> ent-7alpha-Hydroxykaur-16-en-19-oic acid + [Oxidized NADPH---hemoprotein reductase] + H2O (R06294, EC 1.14.14.107). Catalysed by ent-kaurenoic acid monooxygenase: 18437415.
7. ent-7alpha-Hydroxykaur-16-en-19-oic acid <=> Gibberellin A12 aldehyde. ent-7alpha-Hydroxykaur-16-en-19-oic acid + [Reduced NADPH---hemoprotein reductase] + Oxygen <=> Gibberellin A12 aldehyde + [Oxidized NADPH---hemoprotein reductase] + 2 H2O (R06295, EC 1.14.14.107). Catalysed by ent-kaurenoic acid monooxygenase: 18437415.
8. Gibberellin A12 aldehyde <=> Gibberellin A12. Gibberellin A12 aldehyde + [Reduced NADPH---hemoprotein reductase] + Oxygen <=> Gibberellin A12 + [Oxidized NADPH---hemoprotein reductase] + H2O (R06297, EC 1.14.14.107). Catalysed by ent-kaurenoic acid monooxygenase: 18437415.

## Gibberellin A4/A1 biosynthesis, plants, GA12/GA53 => GA4/GA1 (module M00928, complete in this genome)
1. Gibberellin A12 <=> Gibberellin A15 open lactone. Gibberellin A12 + 2-Oxoglutarate + Oxygen <=> Gibberellin A15 open lactone + Succinate + CO2 (R06322, EC 1.14.11.12). Catalysed by gibberellin-44 dioxygenase: GA20OX2 (18424239).
2. Gibberellin A15 open lactone <=> Gibberellin A24. Gibberellin A15 open lactone + 2-Oxoglutarate + Oxygen <=> Gibberellin A24 + Succinate + CO2 + H2O (R06323, EC 1.14.11.12). Catalysed by gibberellin-44 dioxygenase: GA20OX2.
3. Gibberellin A24 <=> Gibberellin A9. Gibberellin A24 <=> Gibberellin A9 + CO2 (R06326, EC 1.14.11.12). Catalysed by gibberellin-44 dioxygenase: GA20OX2.
4. Gibberellin A9 <=> Gibberellin A4. Gibberellin A9 + 2-Oxoglutarate + Oxygen <=> Gibberellin A4 + Succinate + CO2 (R06336, EC 1.14.11.15). Catalysed by gibberellin 3beta-dioxygenase: 18424978.
5. New starting compound: Gibberellin A53 <=> Gibberellin A44 diacid. Gibberellin A53 + 2-Oxoglutarate + Oxygen <=> Gibberellin A44 diacid + Succinate + CO2 (R05097, EC 1.14.11.12). Catalysed by gibberellin-44 dioxygenase: GA20OX2.
6. Gibberellin A44 diacid <=> Gibberellin A19. Gibberellin A44 diacid + 2-Oxoglutarate + Oxygen <=> Gibberellin A19 + Succinate + CO2 + H2O (R03806, EC 1.14.11.12). Catalysed by gibberellin-44 dioxygenase: GA20OX2.
7. Gibberellin A19 <=> Gibberellin A20. Gibberellin A19 + 2 2-Oxoglutarate + 2 Oxygen <=> Gibberellin A20 + 3 CO2 + 2 Succinate + H2O (R03807, EC 1.14.11.12). Catalysed by gibberellin-44 dioxygenase: GA20OX2.
8. Gibberellin A20 <=> Gibberellin A1. Gibberellin A20 + 2-Oxoglutarate + Oxygen <=> Gibberellin A1 + Succinate + CO2 (R03009, EC 1.14.11.15). Catalysed by gibberellin 3beta-dioxygenase: 18424978.

## Shikimate pathway, phosphoenolpyruvate + erythrose-4P => chorismate (module M00022, complete in this genome)
1. Phosphoenolpyruvate + D-Erythrose 4-phosphate <=> 2-Dehydro-3-deoxy-D-arabino-heptonate 7-phosphate. Phosphoenolpyruvate + D-Erythrose 4-phosphate + H2O <=> 2-Dehydro-3-deoxy-D-arabino-heptonate 7-phosphate + Orthophosphate (R01826, EC 2.5.1.54). Catalysed by 3-deoxy-7-phosphoheptulonate synthase: 18423389, 18429141.
2. 2-Dehydro-3-deoxy-D-arabino-heptonate 7-phosphate <=> 3-Dehydroquinate. 2-Dehydro-3-deoxy-D-arabino-heptonate 7-phosphate <=> 3-Dehydroquinate + Orthophosphate (R03083, EC 4.2.3.4). Catalysed by 3-dehydroquinate synthase: 18446596.
3. 3-Dehydroquinate <=> 3-Dehydroshikimate. 3-Dehydroquinate <=> 3-Dehydroshikimate + H2O (R03084, EC 4.2.1.10). Catalysed by 3-dehydroquinate dehydratase / shikimate dehydrogenase: 18445187, 18445188, 18445189.
4. 3-Dehydroshikimate <=> Shikimate. Shikimate + NADP+ <=> 3-Dehydroshikimate + NADPH + H+ (R02413, EC 1.1.1.25). Catalysed by 3-dehydroquinate dehydratase / shikimate dehydrogenase: 18445187, 18445188, 18445189.
5. Shikimate <=> Shikimate 3-phosphate. ATP + Shikimate <=> ADP + Shikimate 3-phosphate (R02412, EC 2.7.1.71). Catalysed by shikimate kinase: 18422382.
6. Shikimate 3-phosphate <=> 5-O-(1-Carboxyvinyl)-3-phosphoshikimate. Phosphoenolpyruvate + Shikimate 3-phosphate <=> Orthophosphate + 5-O-(1-Carboxyvinyl)-3-phosphoshikimate (R03460, EC 2.5.1.19). Catalysed by 3-phosphoshikimate 1-carboxyvinyltransferase: 18447673.
7. 5-O-(1-Carboxyvinyl)-3-phosphoshikimate <=> Chorismate. 5-O-(1-Carboxyvinyl)-3-phosphoshikimate <=> Chorismate + Orthophosphate (R01714, EC 4.2.3.5). Catalysed by chorismate synthase: EMB1144 (18444261).

## C5 isoprenoid biosynthesis, mevalonate pathway (module M00095, complete in this genome)
1. Acetyl-CoA <=> Acetoacetyl-CoA. Reaction R00238 (18447616, 18444168), as in step 28 of module M00087.
2. Acetoacetyl-CoA + Acetyl-CoA <=> (S)-3-Hydroxy-3-methylglutaryl-CoA. (S)-3-Hydroxy-3-methylglutaryl-CoA + CoA <=> Acetyl-CoA + H2O + Acetoacetyl-CoA (R01978, EC 2.3.3.10). Catalysed by hydroxymethylglutaryl-CoA synthase: HMGS (18447806).
3. (S)-3-Hydroxy-3-methylglutaryl-CoA <=> (R)-Mevalonate. (R)-Mevalonate + CoA + 2 NADP+ <=> (S)-3-Hydroxy-3-methylglutaryl-CoA + 2 NADPH + 2 H+ (R02082, EC 1.1.1.34). Catalysed by hydroxymethylglutaryl-CoA reductase (NADPH): 18439724.
4. (R)-Mevalonate <=> (R)-5-Phosphomevalonate. ATP + (R)-Mevalonate <=> ADP + (R)-5-Phosphomevalonate (R02245, EC 2.7.1.36). Catalysed by mevalonate kinase: MK (18438097).
5. (R)-5-Phosphomevalonate <=> (R)-5-Diphosphomevalonate. ATP + (R)-5-Phosphomevalonate <=> ADP + (R)-5-Diphosphomevalonate (R03245, EC 2.7.4.2). Catalysed by phosphomevalonate kinase: 18430170.
6. (R)-5-Diphosphomevalonate <=> Isopentenyl diphosphate. ATP + (R)-5-Diphosphomevalonate <=> ADP + Orthophosphate + Isopentenyl diphosphate + CO2 (R01121, EC 4.1.1.33). Catalysed by diphosphomevalonate decarboxylase: 18426917.
7. Isopentenyl diphosphate <=> Dimethylallyl diphosphate. Reaction R01123 (18430011), as in step 8 of module M00096.

## Tryptophan biosynthesis, chorismate => tryptophan (module M00023, complete in this genome)
1. Chorismate <=> Anthranilate. Chorismate + Ammonia <=> Anthranilate + Pyruvate + H2O (R00985, EC 4.1.3.27). Catalysed by anthranilate synthase component I: ASA1 (18437905); anthranilate synthase component II: 18425060, 18439193. Alternatively: Chorismate + L-Glutamine <=> Anthranilate + Pyruvate + L-Glutamate (R00986, EC 4.1.3.27). Catalysed by anthranilate synthase component I: ASA1; anthranilate synthase component II: 18425060, 18439193.
